superpathway of purine nucleotides de novo biosynthesis II in Escherichia coli str. K-12 substr. MG1655
Subsystem of results_no_weight_file (opencobra/cobratoolbox), a genome-scale metabolic model of Escherichia coli str. K-12 substr. MG1655. It holds 3 reactions.
The model file names no subsystems; reactions are grouped by the subsystem or pathway that their identifiers have in BiGG, VMH, KEGG or MetaCyc, so a group may be only a fragment of its pathway.

1. glycinamide ribonucleotide transformylase (R06974)
   ATP C10H12N5O13P3 + for + gar <=> ADP C10H12N5O10P2 + fgam + Phosphate  (cytosol)

2. glycinamide ribonucleotide transformylase (R06974_e)
   for + ATP C10H12N5O13P3 + gar <=> Phosphate + ADP C10H12N5O10P2 + fgam  (extracellular space)

3. glycinamide ribonucleotide transformylase (R06974_p)
   for + ATP C10H12N5O13P3 + gar <=> Phosphate + ADP C10H12N5O10P2 + fgam  (periplasm)